Organism: Bos taurus
Category: Metabolic

Description:
A triglyceride (TG, triacylglycerol, TAG, or triacylglyceride) is an ester derived from glycerol and three fatty acids. Triglycerides are the main constituents of body fat in humans and other animals, as well as vegetable fat. They are also present in the blood to enable the bidirectional transference of adipose fat and blood glucose from the liver, and are a major component of human skin oils (Wikipedia). De novo biosynthesis of triglycerides is also known as the phosphatidic acid pathway, and it is mainly associated with the liver and adipose tissue. All membrane-localized enzymes are coloured dark green in the image. First, dihydroxyacetone phosphate (or glycerone phosphate) from glycolysis is used by the cytosolic enzyme glycerol-3-phosphate dehydrogenase [NAD(+)] to synthesize sn-glycerol 3-phosphate. Second, the mitochondrial outer membrane enzyme glycerol-3-phosphate acyltransferase esterifies an acyl-group to the sn-1 position of sn-glycerol 3-phosphate to form 1-acyl-sn-glycerol 3-phosphate (lysophosphatidic acid or LPA). The next three steps are localized to the endoplasmic reticulum membrane. The enzyme 1-acyl-sn-glycerol-3-phosphate acyltransferase converts LPA into phosphatidic acid (1,2-diacyl-sn-glycerol 3-phosphate) by esterifying an acyl-group to the sn-2 position of the glycerol backbone. Next, magnesium-dependent phosphatidate phosphatase catalyzes the conversion of phosphatidic acid into diacylglycerol. Last, the enzyme diacylglycerol O-acyltransferase synthesizes triacylglycerol from diacylglycerol and a fatty acyl-CoA.

Proteins:
Glycerol-3-phosphate dehydrogenase [NAD(+)], cytoplasmic (GPD1, Q5EA88); Dihydroxyacetone phosphate acyltransferase (GNPAT, A4IF87); Lipin 1 (LPIN1, E1BPE8); Diacylglycerol O-acyltransferase 1 (DGAT1, Q8MK44); 1-acyl-sn-glycerol-3-phosphate acyltransferase alpha (AGPAT1, Q95JH2)

Metabolites:
Adrenoyl-CoA; Coenzyme A; DG(16:1(9Z)/22:4(7Z,10Z,13Z,16Z)/0:0); Dihydroxyacetone phosphate; Glycerol 3-phosphate; Hydrogen Ion; LPA(16:1(9Z)/0:0); NAD; NADH; PA(16:1(9Z)/22:4(7Z,10Z,13Z,16Z)); Palmitoleyl-CoA; Phosphate; TG(16:1(9Z)/22:4(7Z,10Z,13Z,16Z)/22:4(7Z,10Z,13Z,16Z)); Water

Steps:
1. NADH + Dihydroxyacetone phosphate + Hydrogen Ion => NAD + Glycerol 3-phosphate; enzyme: Glycerol-3-phosphate dehydrogenase [NAD(+)], cytoplasmic (GPD1)
2. Palmitoleyl-CoA + Glycerol 3-phosphate => Coenzyme A + LPA(16:1(9Z)/0:0); enzyme: Dihydroxyacetone phosphate acyltransferase (GNPAT)
3. Transport: LPA(16:1(9Z)/0:0) [Mitochondrial Outer Membrane] => LPA(16:1(9Z)/0:0) [Endoplasmic Reticulum Membrane]
4. LPA(16:1(9Z)/0:0) + Adrenoyl-CoA => Coenzyme A + PA(16:1(9Z)/22:4(7Z,10Z,13Z,16Z)); enzyme: 1-acyl-sn-glycerol-3-phosphate acyltransferase alpha (AGPAT1)
5. PA(16:1(9Z)/22:4(7Z,10Z,13Z,16Z)) + Water => DG(16:1(9Z)/22:4(7Z,10Z,13Z,16Z)/0:0) + Phosphate; enzyme: Lipin 1 (LPIN1)
6. DG(16:1(9Z)/22:4(7Z,10Z,13Z,16Z)/0:0) + Adrenoyl-CoA => Coenzyme A + TG(16:1(9Z)/22:4(7Z,10Z,13Z,16Z)/22:4(7Z,10Z,13Z,16Z)); enzyme: Diacylglycerol O-acyltransferase 1 (DGAT1)

Linked pathways:
Glycolysis via Dihydroxyacetone phosphate

Pathway: De Novo Triacylglycerol Biosynthesis TG(16:1(9Z)/22:4(7Z,10Z,13Z,16Z)/22:4(7Z,10Z,13Z,16Z)) (SMP0074526, PW075542)